One subsystem of blankName (saracardoso/Metabolic_Models), a genome-scale metabolic model of Homo sapiens: 32 reactions and 15 genes.

1. MAR02305, EC 2.3.1.199
   H+ + malonyl-CoA + oleoyl-CoA → 3-oxo-11-cis-eicosenoyl-CoA + CO2 + CoA  (cytosol)
   Genes: ELOVL5 or ELOVL1 or ELOVL4 or ELOVL3 or ELOVL7 or ELOVL6 or ELOVL2
   Evidence: PMID 10970790
   MetaNetX MNXR103830

2. MAR02307, EC 1.1.1.330
   3-oxo-11-cis-eicosenoyl-CoA + H+ + NADPH → 3(S)-hydroxy-11-cis-eicosenoyl-CoA + NADP+  (cytosol)
   Genes: HSD17B12
   Evidence: PMID 10970790
   MetaNetX MNXR103833

3. MAR02309, EC 4.2.1.134
   3(S)-hydroxy-11-cis-eicosenoyl-CoA → H2O + trans,cis-2,11-eicosadienoyl-CoA  (cytosol)
   Genes: HACD3 or HIGD2A or HACD1 or HACD4 or HACD2
   Evidence: PMID 10970790
   MetaNetX MNXR103834

4. MAR02311, EC 1.3.1.93
   H+ + NADPH + trans,cis-2,11-eicosadienoyl-CoA → (11Z)-eicosenoyl-CoA + NADP+  (cytosol)
   Genes: TECR or TECRL
   Evidence: PMID 10970790
   MetaNetX MNXR103835

5. MAR02315, EC 2.3.1.199
   (11Z)-eicosenoyl-CoA + H+ + malonyl-CoA → 3-oxo-13cis-docosenoyl-CoA + CO2 + CoA  (cytosol)
   Genes: ELOVL5 or ELOVL1 or ELOVL4 or ELOVL3 or ELOVL7 or ELOVL6 or ELOVL2
   Evidence: PMID 10970790
   MetaNetX MNXR103831

6. MAR02317, EC 1.1.1.330
   3-oxo-13cis-docosenoyl-CoA + H+ + NADPH → 3(S)-hydroxy-13-cis-docosenoyl-CoA + NADP+  (cytosol)
   Genes: HSD17B12
   Evidence: PMID 10970790
   MetaNetX MNXR103836

7. MAR02319, EC 4.2.1.134
   3(S)-hydroxy-13-cis-docosenoyl-CoA → H2O + trans,cis-2,13-docosadienoyl-CoA  (cytosol)
   Genes: HACD3 or HIGD2A or HACD1 or HACD4 or HACD2
   Evidence: PMID 10970790
   MetaNetX MNXR103837

8. MAR02321, EC 1.3.1.93
   H+ + NADPH + trans,cis-2,13-docosadienoyl-CoA → (13Z)-docosenoyl-CoA + NADP+  (cytosol)
   Genes: TECR or TECRL
   Evidence: PMID 10970790
   MetaNetX MNXR103838

9. MAR02324, EC 2.3.1.199
   (13Z)-docosenoyl-CoA + H+ + malonyl-CoA → 3-oxo-cis-15-tetracosaenoyl-CoA + CO2 + CoA  (cytosol)
   Genes: ELOVL5 or ELOVL1 or ELOVL4 or ELOVL3 or ELOVL7 or ELOVL6 or ELOVL2
   Evidence: PMID 10970790
   MetaNetX MNXR103832

10. MAR02326, EC 1.1.1.330
   3-oxo-cis-15-tetracosaenoyl-CoA + H+ + NADPH → 3(S)-hydroxy-cis-15-tetracosaenoyl-CoA + NADP+  (cytosol)
   Genes: HSD17B12
   Evidence: PMID 10970790
   MetaNetX MNXR103840

11. MAR02328, EC 4.2.1.134
   3(S)-hydroxy-cis-15-tetracosaenoyl-CoA → H2O + trans,cis-2,15-tetracosadienoyl-CoA  (cytosol)
   Genes: HACD3 or HIGD2A or HACD1 or HACD4 or HACD2
   Evidence: PMID 10970790
   MetaNetX MNXR103841

12. MAR02330, EC 1.3.1.93
   H+ + NADPH + trans,cis-2,15-tetracosadienoyl-CoA → (15Z)-tetracosenoyl-CoA + NADP+  (cytosol)
   Genes: TECR or TECRL
   Evidence: PMID 10970790
   MetaNetX MNXR103842

13. MAR02332, EC 2.3.1.199
   (15Z)-tetracosenoyl-CoA + H+ + malonyl-CoA → 3-oxo-hexacosenoyl-CoA + CO2 + CoA  (cytosol)
   Genes: ELOVL5 or ELOVL1 or ELOVL4 or ELOVL3 or ELOVL7 or ELOVL6 or ELOVL2
   Evidence: PMID 10970790

14. MAR02334, EC 1.1.1.330
   3-oxo-hexacosenoyl-CoA + H+ + NADPH → 3(S)-hydroxy-hexacosenoyl-CoA + NADP+  (cytosol)
   Genes: HSD17B12
   Evidence: PMID 10970790

15. MAR02336, EC 4.2.1.134
   3(S)-hydroxy-hexacosenoyl-CoA → H2O + trans,cis-2,17-hexacosadienoyl-CoA  (cytosol)
   Genes: HACD3 or HIGD2A or HACD1 or HACD4 or HACD2
   Evidence: PMID 10970790

16. MAR02338, EC 1.3.1.93
   H+ + NADPH + trans,cis-2,17-hexacosadienoyl-CoA → hexacosenoyl-CoA + NADP+  (cytosol)
   Genes: TECR or TECRL
   Evidence: PMID 10970790

17. MAR02342, EC 2.3.1.199
   cis-vaccenoyl-CoA + H+ + malonyl-CoA → 3-oxo-13-cis-eicosenoyl-CoA + CO2 + CoA  (cytosol)
   Genes: ELOVL5 or ELOVL1 or ELOVL4 or ELOVL3 or ELOVL7 or ELOVL6 or ELOVL2
   Evidence: PMID 10970790

18. MAR02343, EC 1.1.1.330
   3-oxo-13-cis-eicosenoyl-CoA + H+ + NADPH → 3(S)-hydroxy-13-cis-eicosenoyl-CoA + NADP+  (cytosol)
   Genes: HSD17B12
   Evidence: PMID 10970790

19. MAR02344, EC 4.2.1.134
   3(S)-hydroxy-13-cis-eicosenoyl-CoA → H2O + trans,cis-2,13-eicosadienoyl-CoA  (cytosol)
   Genes: HACD3 or HIGD2A or HACD1 or HACD4 or HACD2
   Evidence: PMID 10970790

20. MAR02345, EC 1.3.1.93
   H+ + NADPH + trans,cis-2,13-eicosadienoyl-CoA → (13Z)-eicosenoyl-CoA + NADP+  (cytosol)
   Genes: TECR or TECRL
   Evidence: PMID 10970790

21. MAR02347, EC 2.3.1.199
   (7Z)-octadecenoyl-CoA + H+ + malonyl-CoA → 3-oxo-9-cis-eicosenoyl-CoA + CO2 + CoA  (cytosol)
   Genes: ELOVL5 or ELOVL1 or ELOVL4 or ELOVL3 or ELOVL7 or ELOVL6 or ELOVL2
   Evidence: PMID 10970790

22. MAR02348, EC 1.1.1.330
   3-oxo-9-cis-eicosenoyl-CoA + H+ + NADPH → 3(S)-hydroxy-9-cis-eicosenoyl-CoA + NADP+  (cytosol)
   Genes: HSD17B12
   Evidence: PMID 10970790

23. MAR02349, EC 4.2.1.134
   3(S)-hydroxy-9-cis-eicosenoyl-CoA → H2O + trans,cis-2,9-eicosadienoyl-CoA  (cytosol)
   Genes: HACD3 or HIGD2A or HACD1 or HACD4 or HACD2
   Evidence: PMID 10970790

24. MAR02350, EC 1.3.1.93
   H+ + NADPH + trans,cis-2,9-eicosadienoyl-CoA → 9-eicosenoyl-CoA + NADP+  (cytosol)
   Genes: TECR or TECRL
   Evidence: PMID 10970790

25. MAR02353, EC 2.3.1.199
   9-eicosenoyl-CoA + H+ + malonyl-CoA → 3-oxo-11cis-docosenoyl-CoA + CO2 + CoA  (cytosol)
   Genes: ELOVL5 or ELOVL1 or ELOVL4 or ELOVL3 or ELOVL7 or ELOVL6 or ELOVL2
   Evidence: PMID 10970790

26. MAR02354, EC 1.1.1.330
   3-oxo-11cis-docosenoyl-CoA + H+ + NADPH → 3(S)-hydroxy-11-cis-docosenoyl-CoA + NADP+  (cytosol)
   Genes: HSD17B12
   Evidence: PMID 10970790

27. MAR02355, EC 4.2.1.134
   3(S)-hydroxy-11-cis-docosenoyl-CoA → H2O + trans,cis-2,11-docosadienoyl-CoA  (cytosol)
   Genes: HACD3 or HIGD2A or HACD1 or HACD4 or HACD2
   Evidence: PMID 10970790

28. MAR02356, EC 1.3.1.93
   H+ + NADPH + trans,cis-2,11-docosadienoyl-CoA → (11Z)-docosenoyl-CoA + NADP+  (cytosol)
   Genes: TECR or TECRL
   Evidence: PMID 10970790

29. MAR02361, EC 2.3.1.199
   (6Z,9Z)-octadecadienoyl-CoA + H+ + malonyl-CoA → 3-oxo-eicosadienoyl-CoA + CO2 + CoA  (cytosol)
   Genes: ELOVL5 or ELOVL1 or ELOVL4 or ELOVL3 or ELOVL7 or ELOVL6 or ELOVL2
   Evidence: PMID 10970790

30. MAR02362, EC 1.1.1.330
   3-oxo-eicosadienoyl-CoA + H+ + NADPH → 3(S)-hydroxy-3-oxo-eicosadienoyl-CoA + NADP+  (cytosol)
   Genes: HSD17B12
   Evidence: PMID 10970790

31. MAR02363, EC 4.2.1.134
   3(S)-hydroxy-3-oxo-eicosadienoyl-CoA → H2O + trans,cis-2,8,11-eicosatrienoyl-CoA  (cytosol)
   Genes: HACD3 or HIGD2A or HACD1 or HACD4 or HACD2
   Evidence: PMID 10970790

32. MAR02364, EC 1.3.1.93
   H+ + NADPH + trans,cis-2,8,11-eicosatrienoyl-CoA → (8Z,11Z)-eicosadienoyl-CoA + NADP+  (cytosol)
   Genes: TECR or TECRL
   Evidence: PMID 10970790

Subsystem: Fatty acid biosynthesis (unsaturated)